Cardiolipin Biosynthesis CL(a-13:0/a-15:0/i-13:0/i-17:0) (SMP0044104, PW045008)

Organism: Homo sapiens
Category: Disease

Summary
Cardiolipin (CL) is an important component of the inner mitochondrial membrane where it constitutes about 20% of the total lipid composition. It is essential for the optimal function of numerous enzymes that are involved in mitochondrial energy metabolism. (Wikipedia) Cardiolipin biosynthesis occurs mainly in the mitochondria, but there also exists an alternative synthesis route for CDP-diacylglycerol that takes place in the endoplasmic reticulum. This second route may supplement this pathway. All membrane-localized enzymes are coloured dark green in the image. First, dihydroxyacetone phosphate (or glycerone phosphate) from glycolysis is used by the cytosolic enzyme glycerol-3-phosphate dehydrogenase [NAD(+)] to synthesize sn-glycerol 3-phosphate. Second, the mitochondrial outer membrane enzyme glycerol-3-phosphate acyltransferase esterifies an acyl-group to the sn-1 position of sn-glycerol 3-phosphate to form 1-acyl-sn-glycerol 3-phosphate (lysophosphatidic acid or LPA). Third, the enzyme 1-acyl-sn-glycerol-3-phosphate acyltransferase converts LPA into phosphatidic acid (PA or 1,2-diacyl-sn-glycerol 3-phosphate) by esterifying an acyl-group to the sn-2 position of the glycerol backbone. PA is then transferred to the inner mitochondrial membrane to continue cardiolipin synthesis. Fourth, magnesium-dependent phosphatidate cytidylyltransferase catalyzes the conversion of PA into CDP-diacylglycerol. Fifth, CDP-diacylglycerol--glycerol-3-phosphate 3-phosphatidyltransferase synthesizes phosphatidylglycerophosphate (PGP). Sixth, phosphatidylglycerophosphatase and protein-tyrosine phosphatase dephosphorylates PGP to form phosphatidylglycerol (PG). Last, cardiolipin synthase catalyzes the synthesis of cardiolipin by transferring a phosphatidyl group from a second CDP-diacylglycerol to PG. It requires a divalent metal cation cofactor. Newly synthesized cardiolipins undergo remodeling, a process carried out by the enzyme tafazzin. A mutated tafazzin gene disrupts this post-synthetic remodeling and causes Barth syndrome (BTHS), an X-linked human disease (PMID: 16973164). BTHS patients seem to lack acyl specificity and consequently, many potential cardiolipin species can exist (PMID: 16226238).

Proteins
Phosphatidate cytidylyltransferase 2 (CDS2, O95674); Cardiolipin synthase (CRLS1, Q9UJA2); CDP-diacylglycerol--glycerol-3-phosphate 3-phosphatidyltransferase, mitochondrial (PGS1, Q32NB8); Glycerol-3-phosphate acyltransferase 1, mitochondrial (GPAM, Q9HCL2); Glycerol-3-phosphate dehydrogenase [NAD(+)], cytoplasmic (GPD1, P21695); Phosphatidylglycerophosphatase and protein-tyrosine phosphatase 1 (PTPMT1, Q8WUK0); 1-acyl-sn-glycerol-3-phosphate acyltransferase epsilon (AGPAT5, Q9NUQ2)

Metabolites
Anteisopentadecanoyl-CoA; Anteisotridecanoyl-CoA; CDP-DG(a-13:0/a-15:0); CDP-DG(i-13:0/i-17:0); CL(a-13:0/a-15:0/i-13:0/i-17:0); Coenzyme A; Cytidine monophosphate; Cytidine triphosphate; Dihydroxyacetone phosphate; Glycerol 3-phosphate; Hydrogen Ion; LPA(a-13:0/0:0); NAD; NADH; PA(a-13:0/a-15:0); PG(a-13:0/a-15:0); PGP(a-13:0/a-15:0); Phosphate; Pyrophosphate; Water

Reactions
1. NADH + Dihydroxyacetone phosphate + Hydrogen Ion => NAD + Glycerol 3-phosphate; catalyst: Glycerol-3-phosphate dehydrogenase [NAD(+)], cytoplasmic (GPD1)
2. Anteisotridecanoyl-CoA + Glycerol 3-phosphate => Coenzyme A + LPA(a-13:0/0:0); catalyst: Glycerol-3-phosphate acyltransferase 1, mitochondrial (GPAM)
3. Anteisopentadecanoyl-CoA + LPA(a-13:0/0:0) => Coenzyme A + PA(a-13:0/a-15:0); catalyst: 1-acyl-sn-glycerol-3-phosphate acyltransferase epsilon (AGPAT5)
4. Cytidine triphosphate + PA(a-13:0/a-15:0) => CDP-DG(a-13:0/a-15:0) + Pyrophosphate; catalyst: Phosphatidate cytidylyltransferase 2 (CDS2); EC 2.7.7.41
5. CDP-DG(a-13:0/a-15:0) + Glycerol 3-phosphate => Cytidine monophosphate + PGP(a-13:0/a-15:0); catalyst: CDP-diacylglycerol--glycerol-3-phosphate 3-phosphatidyltransferase, mitochondrial (PGS1); EC 2.7.8.5
6. Water + PGP(a-13:0/a-15:0) => PG(a-13:0/a-15:0) + Phosphate; catalyst: Phosphatidylglycerophosphatase and protein-tyrosine phosphatase 1 (PTPMT1)
7. PG(a-13:0/a-15:0) + CDP-DG(i-13:0/i-17:0) => Cytidine monophosphate + CL(a-13:0/a-15:0/i-13:0/i-17:0); catalyst: Cardiolipin synthase (CRLS1)

Linked pathways
Glycolysis via Dihydroxyacetone phosphate

References
PMID 16678169, PMID 21173190, PMID 22409430, PMID 18238778, PMID 16460752, PMID 24549054, PMID 7772607, PMID 14702039, PMID 17974005